Propanoate metabolism in [Anaerotruncus] sp. CAG:390 (metagenomic species pangenome msp_0344)
Subsystem of Gut microbiome atlas model msp_0344, a genome-scale metabolic model of [Anaerotruncus] sp. CAG:390 (metagenomic species pangenome msp_0344). It holds 8 reactions.
The model file names no subsystems; reactions are grouped by the subsystem or pathway that their identifiers have in BiGG, VMH, KEGG or MetaCyc, so a group may be only a fragment of its pathway.

1. 2-Hydroxybutyrate:NAD+ oxidoreductase (rxn00741), EC 1.1.1.27
   NADH + H+ + 2-Oxobutyrate → NAD + 2-Hydroxybutyrate  (cytosol)

2. Glycerone-phosphate phospho-lyase (rxn00748), EC 4.2.3.3
   Glycerone-phosphate → Phosphate + H+ + 2-Oxopropanal  (cytosol)

3. Propane-1,2-diol:NAD+ oxidoreductase (rxn01615), EC 1.1.1.77
   NADH + H+ + L-Lactaldehyde → NAD + 1,2-Propanediol  (cytosol)

4. Propane-1,3-diol:NAD+ 1-oxidoreductase (rxn01710), EC 1.1.1.202
   NADH + H+ + Propanal → NAD + Optal  (cytosol)

5. Acetyl-CoA:formate C-acetyltransferase (rxn04794), EC 2.3.1.54
   CoA + 2-Oxobutyrate → Formate + Propionyl-CoA  (cytosol)

6. acetyl-CoA:phosphate acetyltransferase (rxn00670), EC 2.3.1.8
   Phosphate + H+ + Propionyl-CoA ⇌ CoA + Propionyl phosphate  (cytosol)

7. ATP:acetate phosphotransferase (rxn00985), EC 2.7.2.1, 2.7.2.15
   ADP + Propionyl phosphate → ATP + H+ + Propionate  (cytosol)

8. Propanoyl-CoA:(acceptor) 2,3-oxidoreductase (rxn06691), EC 1.3.99.3
   Propionyl-CoA + Electron-transferring flavoprotein ⇌ Acrylyl-CoA + Reduced electron-transferring flavoprotein  (cytosol)